Model Exported from COBRA Toolbox (emilpaulitz/PCM): MetaCyc:malate-oxaloacetate shuttle II
Organism: an organism or community that the file does not name
4 reactions and 2 genes.

reaction | equation | compartment | EC | gene rule | PMID
R00342: (S)-malate:NAD+ oxidoreductase | Malate + NAD+ + 0.00206286 prot_G00916 -> NADH + Oxaloacetate + H+, proton | chloroplast | 1.1.1.37 | ATSus_1_3G43540 | -
R00342_REV: (S)-malate:NAD+ oxidoreductase (reversible) | NADH + Oxaloacetate + H+, proton + 0.0021426 prot_G00916 -> Malate + NAD+ | chloroplast | 1.1.1.37 | ATSus_1_3G43540 | -
R00343: (S)-malate:NADP+ oxidoreductase | NADP+ + Malate + 0.00736312 prot_G01399 -> NADPH + Oxaloacetate + H+, proton | chloroplast | 1.1.1.82 | ATSus_1_5G57020 | -
R00343_REV: (S)-malate:NADP+ oxidoreductase (reversible) | NADPH + Oxaloacetate + H+, proton + 0.00736312 prot_G01399 -> NADP+ + Malate | chloroplast | 1.1.1.82 | ATSus_1_5G57020 | -

Genes: ATSus_1_3G43540, ATSus_1_5G57020